One subsystem of Path2Models BMID000000140920, a genome-scale metabolic model of Rahnella aquatilis (strain ATCC 33071 / DSM 4594 / JCM 1683 / NBRC 105701 / NCIMB 13365 / CIP 78.65): 4 reactions and 1 gene.
The model assigns no subsystems; reactions are grouped by the KEGG pathway of their KEGG reaction, so a group may be only a fragment of its pathway. Arrows are two-way because the pipeline did not curate directions.

1. Plasmanylcholine 2-acylhydrolase, EC 3.1.1.4
   1-alkyl-sn-glycero-3-phosphocholine + fatty acid anion ⇌ 2-acyl-1-alkyl-sn-glycero-3-phosphocholine + H2O  (intracellular)
   Genes: Rahaq2_4342

2. Acyl-CoA:1-alkyl-sn-glycero-3-phosphocholine O-acyltransferase, EC 2.3.1.23, 2.3.1.63
   1-alkyl-sn-glycero-3-phosphocholine + acyl-CoA ⇌ CoA + 2-acyl-1-alkyl-sn-glycero-3-phosphocholine  (intracellular)
   Genes: Rahaq2_4342

3. Plasmenylethanolamine 2-acylhydrolase, EC 3.1.1.4
   1-(alk-1-enyl)-sn-glycero-3-phosphoethanolamine + fatty acid anion ⇌ 1-(alk-1-enyl)-2-acyl-sn-glycero-3-phosphoethanolamine + H2O  (intracellular)
   Genes: Rahaq2_4342

4. Acyl-CoA:1-alkenylglycerophosphoethanolamine O-acyltransferase, EC 2.3.1.121
   CoA + 1-(alk-1-enyl)-2-acyl-sn-glycero-3-phosphoethanolamine ⇌ acyl-CoA + 1-(alk-1-enyl)-sn-glycero-3-phosphoethanolamine  (intracellular)
   Genes: Rahaq2_4342

Subsystem: Ether lipid metabolism